Riboflavin metabolism in Eggerthella sinensis
Subsystem of 242230.3 (emmamglass/ProbioticsAndWomensHealth), a genome-scale metabolic model of Eggerthella sinensis. It holds 5 reactions and 6 genes.
The model file names no subsystems; reactions are grouped by the subsystem or pathway that their identifiers have in BiGG, VMH, KEGG or MetaCyc, so a group may be only a fragment of its pathway.
Gene identifiers with a prefix, such as arn:CGK93_10245, appear to be sequence matches in KEGG and can belong to other species.

reaction | equation | compartment | EC | gene rule | PMID
GTP 7,8-8,9-dihydrolase (diphosphate-forming) | 3 H2O + GTP → 2,5-Diamino-6-(5'-phosphoribosylamino)-4-pyrimidineone + PPi + Formate + 3 H+ | cytosol | 3.5.4.25 | arn:CGK93_10245 | -
5-amino-6-(5-phosphoribitylamino)uracil phosphatase | 5-Amino-6--5-phosphoribitylaminouracil + H2O → 4--1-D-Ribitylamino-5-aminouracil + Phosphate | cytosol | 3.1.3.-, 3.1.3.104 | erm:EYR00_04730 or eav:EH197_21455 or sti:Sthe_2320 | -
ATP:riboflavin 5'-phosphotransferase | Riboflavin + ATP ⇌ ADP + FMN | cytosol | 2.7.1.26 | sbr:SY1_23010 or ele:Elen_1806 | -
ATP:FMN adenylyltransferase | ATP + FMN → PPi + FAD | cytosol | 2.7.7.2 | sbr:SY1_23010 or ele:Elen_1806 | -
Fmn Hydrolase | H2O + FMN → Phosphate + H+ + Riboflavin | cytosol | 3.1.3.-, 3.1.3.102, 3.1.3.2 | erm:EYR00_04730 or eav:EH197_21455 or sti:Sthe_2320 | -

Genes: sbr:SY1_23010, ele:Elen_1806, arn:CGK93_10245, erm:EYR00_04730, eav:EH197_21455, sti:Sthe_2320